Path2Models BMID000000141447: Purine metabolism
Organism: Clostridium acetobutylicum (strain ATCC 824 / DSM 792 / JCM 1419 / LMG 5710 / VKM B-1787)
87 reactions and 116 genes.
The model assigns no subsystems; reactions are grouped by the KEGG pathway of their KEGG reaction, so a group may be only a fragment of its pathway. Arrows are two-way because the pipeline did not curate directions.

1. ATP:pyruvate 2-O-phosphotransferase (MNXR4545_i), EC 2.7.1.40
   pyruvate + ATP <=> H(+) + ADP + phosphoenolpyruvate  (intracellular)
   Genes: CA_C0518 or CA_C1036 or CA_C0534 or MetaCyc_GJIH_559_MONOMER or MetaCyc_GJIH_1083_MONOMER

2. GTP:pyruvate 2-O-phosphotransferase (MNXR59149_i), EC 2.7.1.40
   H(+) + pyruvate + GTP <=> H(+) + GDP(2-) + phosphoenolpyruvate  (intracellular)
   Genes: CA_C0518 or CA_C1036

3. 2'-Deoxyguanosine 5'-diphosphate:oxidized-thioredoxin 2'-oxidoreductase (MNXR55888_i), EC 1.17.4.1
   thioredoxin + GDP(2-) <=> thioredoxin disulfide + H2O + dGDP  (intracellular)
   Genes: CA_C1047 or CA_C3276 or CA_C3277

4. ATP:dGMP phosphotransferase (MNXR55214_i), EC 2.7.4.12, 2.7.4.8
   dGDP + ADP <=> ATP + dGMP(2-)  (intracellular)
   Genes: CA_C1718

5. 2'-Deoxyguanosine 5'-triphosphate diphosphohydrolase (MNXR3894_i), EC 3.5.4.25, 3.6.1.-, 3.6.1.19, 3.6.1.23, 3.6.1.55, 3.6.1.56
   H2O + dGTP(3-) <=> H(+) + diphosphate(3-) + dGMP(2-)  (intracellular)
   Genes: CA_C2665

6. 5-phosphoribosylamine:diphosphate phospho-alpha-D-ribosyltransferase (glutamate-amidating) (MNXR55597_i), EC 2.4.2.14
   H2O + L-glutamine zwitterion + 5-phosphoribosyl diphosphate <=> diphosphate(3-) + 5-phosphonato-D-ribosylaminium(1-) + L-glutamate  (intracellular)
   Genes: CA_C1392 or MetaCyc_GJIH_2931_MONOMER or MetaCyc_GJIH_1441_MONOMER

7. Xanthosine-5'-phosphate:L-glutamine amido-ligase (AMP-forming) (MNXR32727_i), EC 6.3.4.1, 6.3.5.2
   H2O + 5'-xanthylate(2-) + ATP + L-glutamine zwitterion <=> 2 H(+) + diphosphate(3-) + GMP(3-) + AMP + L-glutamate  (intracellular)
   Genes: CA_C2700 or MetaCyc_GJIH_636_MONOMER or MetaCyc_GJIH_1813_MONOMER or MetaCyc_GJIH_2778_MONOMER

8. 5'-Phosphoribosylformylglycinamide:L-glutamine amido-ligase (ADP-forming) (MNXR55855_i), EC 6.3.5.3
   H2O + ATP + L-glutamine zwitterion + N(2)-formyl-N(1)-(5-phospho-D-ribosyl)glycinamide(2-) <=> H(+) + 2-(Formamido)-N1-(5-prime-phosphoribosyl)acetamidine + ADP + L-glutamate + phosphate  (intracellular)
   Genes: CA_C1655 or MetaCyc_GJIH_1704_MONOMER

9. 2-(Formamido)-N1-(5-phosphoribosyl)acetamidine cyclo-ligase (ADP-forming) (MNXR55853_i), EC 6.3.3.1
   H(+) + ATP + 2-(Formamido)-N1-(5-prime-phosphoribosyl)acetamidine <=> H(+) + 5-amino-1-(5-phosphonato-D-ribosyl)imidazol-3-ium + ADP + phosphate  (intracellular)
   Genes: CA_C1393 or MetaCyc_GJIH_1442_MONOMER

10. 5-amino-1-(5-phospho-D-ribosyl)imidazole:carbon-dioxide ligase (ADP-forming) (MNXR590_i), EC 6.3.4.18
   2 H(+) + 5-carboxylatoamino-1-(5-O-phosphonato-D-ribosyl)imidazole(3-) + ADP + phosphate <=> ATP + 5-amino-1-(5-phosphonato-D-ribosyl)imidazol-3-ium + bicarbonate  (intracellular)

11. 1-(5-phospho-D-ribosyl)-5-amino-4-imidazolecarboxylate carboxy-lyase (MNXR592_i), EC 4.1.1.21
   2 H(+) + 5-amino-1-(5-phosphonato-D-ribosyl)imidazole-4-carboxylate <=> CO(2) + 5-amino-1-(5-phosphonato-D-ribosyl)imidazol-3-ium  (intracellular)
   Genes: MetaCyc_GJIH_1439_MONOMER

12. R04732 (MNXR56368_i), EC 4.1.1.-
   H(+) + CO(2) + 4-aminoimidazole <=> H(+) + 5-Amino-4-imidazole carboxylate  (intracellular)

13. R04857 (MNXR56136_i), EC 3.5.3.-
   H(+) + H(+) + H2O + 4-ureido-5-imidazole carboxylate <=> CO(2) + NH4(+) + 5-Amino-4-imidazole carboxylate  (intracellular)

14. Deoxyadenosine aminohydrolase (MNXR1403_i), EC 3.5.4.17, 3.5.4.4
   H(+) + H2O + 2'-deoxyadenosine <=> NH4(+) + 2'-deoxyinosine  (intracellular)
   Genes: CA_C3005 or MetaCyc_GJIH_3088_MONOMER

15. Deoxyinosine:orthophosphate ribosyltransferase (MNXR4527_i), EC 2.4.2.1, 2.4.2.4
   hypoxanthine + 2-deoxy-alpha-D-ribose 1-phosphate(2-) <=> phosphate + 2'-deoxyinosine  (intracellular)
   Genes: CA_C2064 or MetaCyc_GJIH_2113_MONOMER

16. Adenosine aminohydrolase (MNXR466_i), EC 3.5.4.4
   H(+) + H2O + adenosine <=> NH4(+) + inosine  (intracellular)
   Genes: CA_C3005 or MetaCyc_GJIH_3088_MONOMER

17. inosine:phosphate alpha-D-ribosyltransferase (MNXR4526_i), EC 2.4.2.1, 2.4.2.15, 2.4.2.44
   hypoxanthine + alpha-D-ribose 1-phosphate(2-) <=> inosine + phosphate  (intracellular)
   Genes: CA_C2064 or MetaCyc_GJIH_2113_MONOMER

18. Inosine 5'-monophosphate phosphohydrolase (MNXR3873_i), EC 3.1.3.1, 3.1.3.31, 3.1.3.5
   inosine + phosphate <=> IMP(2-) + H2O  (intracellular)
   Genes: MetaCyc_GJIH_2012_MONOMER

19. IMP:L-aspartate ligase (GDP-forming) (MNXR54990_i), EC 6.3.4.4
   H(+) + IMP(2-) + L-aspartate(1-) + GTP <=> 2 H(+) + GDP(2-) + N(6)-(1,2-dicarboxylatoethyl)-AMP(4-) + phosphate  (intracellular)
   Genes: CA_C3593 or MetaCyc_GJIH_3698_MONOMER

20. N6-(1,2-dicarboxyethyl)AMP AMP-lyase (fumarate-forming) (MNXR514_i), EC 4.3.2.2
   AMP + fumarate(2-) <=> N(6)-(1,2-dicarboxylatoethyl)-AMP(4-)  (intracellular)
   Genes: CA_C1821 or MetaCyc_GJIH_1870_MONOMER

21. ATP:GMP phosphotransferase (MNXR55568_i), EC 2.7.4.8
   H(+) + GMP(3-) + ATP <=> GDP(2-) + ADP  (intracellular)
   Genes: CA_C1718 or MetaCyc_GJIH_339_MONOMER or MetaCyc_GJIH_1266_MONOMER or MetaCyc_GJIH_1767_MONOMER

22. polyribonucleotide:phosphate guanylyltransferase (MNXR59154_i), EC 2.7.7.8
   A 3'-phosphopolynucleotide + phosphate <=> GDP(2-) + A 3'-phosphopolynucleotide  (intracellular)
   Genes: CA_C1808

23. polyribonucleotide:phosphate adenylyltransferase (MNXR59152_i), EC 2.7.7.8
   A 3'-phosphopolynucleotide + phosphate <=> A 3'-phosphopolynucleotide + ADP  (intracellular)
   Genes: CA_C1808

24. ATP:polynucleotide adenylyltransferase (MNXR59150_i), EC 2.7.7.19, 2.7.7.48, 2.7.7.6
   ATP + A 3'-phosphopolynucleotide <=> diphosphate(3-) + A 3'-phosphopolynucleotide  (intracellular)
   Genes: CA_C1719 or CA_C3104 or CA_C3142 or CA_C3143

25. GTP:RNA guanylyltransferase (DNA-directed) (MNXR59156_i), EC 2.7.7.48, 2.7.7.6
   A 3'-phosphopolynucleotide + GTP <=> diphosphate(3-) + A 3'-phosphopolynucleotide  (intracellular)
   Genes: CA_C1719 or CA_C3104 or CA_C3142 or CA_C3143

26. ATP diphosphate-lyase (cyclizing; 3',5'-cyclic-AMP-forming) (MNXR485_i), EC 4.6.1.1
   ATP <=> diphosphate(3-) + 3',5'-cyclic AMP(1-)  (intracellular)
   Genes: CA_C0650 or MetaCyc_GJIH_692_MONOMER

27. Deoxyadenosine 5'-triphosphate:DNA deoxynucleotidyltransferase (DNA-directed) (MNXR14582_i), EC 2.7.7.7
   diphosphate(3-) + DNA <=> dATP + DNA  (intracellular)
   Genes: CA_C0002 or CA_C0125 or CA_C0300 or CA_C0516 or CA_C0738 or CA_C1098 or CA_C1223 or CA_C1273 or CA_C3442

28. 2'-Deoxyadenosine 5'-triphosphate:oxydized-thioredoxin 2'-oxidoreductase (MNXR4645_i), EC 1.17.4.2
   thioredoxin + ATP <=> thioredoxin disulfide + H2O + dATP  (intracellular)
   Genes: CA_C0480 or CA_C1209

29. dATP:pyruvate 2-O-phosphotransferase (MNXR59224_i), EC 2.7.1.40
   pyruvate + dATP <=> H(+) + dADP + phosphoenolpyruvate  (intracellular)
   Genes: CA_C0518 or CA_C1036

30. 2'-Deoxyadenosine 5'-diphosphate:oxidized-thioredoxin 2'-oxidoreductase (MNXR55886_i), EC 1.17.4.1
   thioredoxin + ADP <=> thioredoxin disulfide + H2O + dADP  (intracellular)
   Genes: CA_C1047 or CA_C3276 or CA_C3277 or MetaCyc_GJIH_1094_MONOMER or MetaCyc_GJIH_3372_MONOMER or MetaCyc_GJIH_3373_MONOMER

31. ATP:dAMP phosphotransferase (MNXR55198_i), EC 2.7.4.11, 2.7.4.3
   dADP + ADP <=> ATP + dAMP  (intracellular)
   Genes: CA_C3112

32. ATP:dADP phosphotransferase (MNXR55765_i), EC 2.7.4.6
   ATP + dADP <=> dATP + ADP  (intracellular)
   Genes: CA_C0518 or CA_C1036 or MetaCyc_GJIH_1044_MONOMER

33. 2'-Deoxyguanosine 5'-triphosphate:oxydized-thioredoxin 2'-oxidoreductase (MNXR4647_i), EC 1.17.4.2
   thioredoxin + GTP <=> thioredoxin disulfide + H2O + dGTP(3-)  (intracellular)
   Genes: CA_C0480 or CA_C1209

34. Deoxyguanosine 5'-triphosphate:DNA deoxynucleotidyltransferase (DNA-directed) (MNXR14583_i), EC 2.7.7.7
   diphosphate(3-) + DNA <=> dGTP(3-) + DNA  (intracellular)
   Genes: CA_C0002 or CA_C0125 or CA_C0300 or CA_C0516 or CA_C0738 or CA_C1098 or CA_C1223 or CA_C1273 or CA_C3442

35. dGTP:pyruvate 2-O-phosphotransferase (MNXR59293_i), EC 2.7.1.40
   pyruvate + dGTP(3-) <=> H(+) + dGDP + phosphoenolpyruvate  (intracellular)
   Genes: CA_C0518 or CA_C1036

36. ATP:dGDP phosphotransferase (MNXR55762_i), EC 2.7.4.6
   H(+) + ATP + dGDP <=> dGTP(3-) + ADP  (intracellular)
   Genes: CA_C0518 or CA_C1036 or MetaCyc_GJIH_1044_MONOMER

37. AMP:diphosphate phospho-D-ribosyltransferase (MNXR54984_i), EC 2.4.2.7, 2.4.2.8
   adenine + 5-phosphoribosyl diphosphate <=> diphosphate(3-) + AMP  (intracellular)
   Genes: CA_C2275 or MetaCyc_GJIH_2324_MONOMER

38. Xanthosine-5'-phosphate:ammonia ligase (AMP-forming) (MNXR2788_i), EC 6.3.4.1, 6.3.5.2
   2 H(+) + diphosphate(3-) + GMP(3-) + AMP <=> NH4(+) + 5'-xanthylate(2-) + ATP  (intracellular)
   Genes: CA_C2700 or MetaCyc_GJIH_2778_MONOMER

39. Adenine aminohydrolase (MNXR473_i), EC 3.5.4.2
   H(+) + adenine + H2O <=> NH4(+) + hypoxanthine  (intracellular)
   Genes: CA_C0887 or MetaCyc_GJIH_930_MONOMER

40. IMP:diphosphate phospho-D-ribosyltransferase (MNXR55640_i), EC 2.4.2.8
   hypoxanthine + 5-phosphoribosyl diphosphate <=> diphosphate(3-) + IMP(2-)  (intracellular)
   Genes: CA_C3203 or MetaCyc_GJIH_3295_MONOMER

41. inosine-5'-phosphate:NADP+ oxidoreductase (aminating) (MNXR2787_i), EC 1.6.6.8, 1.7.1.7
   2 H(+) + GMP(3-) + NADPH <=> IMP(2-) + NH4(+) + NADP(+)  (intracellular)
   Genes: CA_C3471 or MetaCyc_GJIH_3568_MONOMER

42. IMP:NAD+ oxidoreductase (MNXR3100_i), EC 1.1.1.205
   H(+) + NADH(2-) + 5'-xanthylate(2-) <=> IMP(2-) + H2O + NAD(+)  (intracellular)
   Genes: CA_C2701 or MetaCyc_GJIH_2779_MONOMER

43. Inosine 5'-triphosphate pyrophosphohydrolase (MNXR3904_i), EC 3.6.1.-, 3.6.1.19, 3.6.1.8
   H2O + ITP(3-) <=> H(+) + diphosphate(3-) + IMP(2-)  (intracellular)
   Genes: CA_C2665

44. IMP 1,2-hydrolase (decyclizing) (MNXR3099_i), EC 2.1.2.3, 3.5.4.10
   IMP(2-) + H2O <=> 5-formamido-1-(5-phospho-D-ribosyl)imidazole-4-carboxamide(2-)  (intracellular)
   Genes: CA_C1395 or CA_C2445 or MetaCyc_GJIH_1444_MONOMER

45. 10-Formyltetrahydrofolate:5'-phosphoribosyl-5-amino-4-imidazolecarboxamide formyltransferase (MNXR588_i), EC 2.1.2.3
   10-formyltetrahydrofolate(2-) + 5-amino-1-(5-phospho-D-ribosyl)imidazole-4-carboxamide(2-) <=> 5-formamido-1-(5-phospho-D-ribosyl)imidazole-4-carboxamide(2-) + (6S)-5,6,7,8-tetrahydrofolate  (intracellular)
   Genes: CA_C1395 or CA_C2445 or CA_C1394 or CA_C3201 or MetaCyc_GJIH_1444_MONOMER or MetaCyc_GJIH_2499_MONOMER

46. 5-formaminoimidazole-4-carboxamide-1-beta-D-ribofuranosyl 5'-monophosphate synthetase (MNXR589_i), EC 6.3.4.-
   ATP + 5-amino-1-(5-phospho-D-ribosyl)imidazole-4-carboxamide(2-) + formate <=> 5-formamido-1-(5-phospho-D-ribosyl)imidazole-4-carboxamide(2-) + ADP + phosphate  (intracellular)
   Genes: CA_C1395 or CA_C2445

47. 10-Formyltetrahydrofolate:5'-phosphoribosylglycinamide formyltransferase (MNXR2551_i), EC 2.1.2.2
   H(+) + N(2)-formyl-N(1)-(5-phospho-D-ribosyl)glycinamide(2-) + (6S)-5,6,7,8-tetrahydrofolate <=> 10-formyltetrahydrofolate(2-) + N(1)-(5-phospho-D-ribosyl)glycinamide(1-)  (intracellular)
   Genes: CA_C1394 or CA_C1395 or CA_C2445 or CA_C3201 or MetaCyc_GJIH_1443_MONOMER

48. 5-Phospho-D-ribosylamine:glycine ligase (ADP-forming) (MNXR4421_i), EC 6.3.4.13
   H(+) + N(1)-(5-phospho-D-ribosyl)glycinamide(1-) + ADP + phosphate <=> glycine + ATP + 5-phosphonato-D-ribosylaminium(1-)  (intracellular)
   Genes: CA_C1396 or MetaCyc_GJIH_1445_MONOMER

49. 5-Formiminotetrahydrofolate:glycine N-formiminotransferase (MNXR6198_i), EC 2.1.2.4
   glycine + 5-formimidoyltetrahydrofolate(2-) <=> N-formimidoylglycine zwitterion + (6S)-5,6,7,8-tetrahydrofolate  (intracellular)
   Genes: MetaCyc_GJIH_2384_MONOMER

50. 5'-Inosinate phosphoribohydrolase (MNXR56494_i), EC 3.2.2.12
   hypoxanthine + D-ribose 5-phosphate <=> IMP(2-) + H2O  (intracellular)
   Genes: CA_C3203

51. XMP:pyrophosphate phosphoribosyltransferase (MNXR56050_i), EC 2.4.2.22, 2.4.2.8
   9H-xanthine + 5-phosphoribosyl diphosphate <=> diphosphate(3-) + 5'-xanthylate(2-)  (intracellular)
   Genes: CA_C3203 or CA_C0873 or MetaCyc_GJIH_916_MONOMER

52. GMP:diphosphate 5-phospho-alpha-D-ribosyltransferase (MNXR55611_i), EC 2.4.2.22, 2.4.2.7, 2.4.2.8
   guanine + 5-phosphoribosyl diphosphate <=> diphosphate(3-) + GMP(3-)  (intracellular)
   Genes: CA_C3203 or CA_C0873 or CA_C2275 or MetaCyc_GJIH_3295_MONOMER

53. GTP diphosphohydrolase (diphosphate-forming) (MNXR3897_i), EC 3.5.4.25, 3.6.1.19, 3.6.1.55, 3.6.1.8, 3.6.1.9
   H2O + GTP <=> H(+) + diphosphate(3-) + GMP(3-)  (intracellular)
   Genes: CA_C2665

54. Guanosine 5'-monophosphate phosphohydrolase (MNXR3882_i), EC 3.1.3.1, 3.1.3.2, 3.1.3.25, 3.1.3.31, 3.1.3.5, 3.1.3.6, 3.6.1.11
   guanosine + phosphate <=> GMP(3-) + H2O  (intracellular)
   Genes: MetaCyc_GJIH_2012_MONOMER

55. ATP:sulfate adenylyltransferase (MNXR4764_i), EC 2.7.7.4
   H(+) + ATP + sulfate <=> diphosphate(3-) + adenosine 5'-phosphosulfate  (intracellular)
   Genes: CA_C0109 or CA_C0110 or MetaCyc_GJIH_118_MONOMER

56. ATP:adenylylsulfate 3'-phosphotransferase (MNXR513_i), EC 2.7.1.25
   H(+) + 3'-phosphoadenosine-5'-phosphosulfate + ADP <=> adenosine 5'-phosphosulfate + ATP  (intracellular)
   Genes: CA_C0103 or MetaCyc_GJIH_112_MONOMER

57. XTP pyrophosphohydrolase (MNXR3896_i), EC 3.6.1.-, 3.6.1.19
   H(+) + diphosphate(3-) + 5'-xanthylate(2-) <=> XTP(3-) + H2O  (intracellular)
   Genes: CA_C2665

58. 2'-Deoxyinosine-5'-triphosphate pyrophosphohydrolase (MNXR55792_i), EC 3.6.1.-, 3.6.1.19
   dITP + H2O <=> H(+) + diphosphate(3-) + dIMP  (intracellular)
   Genes: CA_C2665

59. GTP diphosphate-lyase (cyclizing; 3',5'-cyclic-GMP-forming) (MNXR2843_i), EC 4.6.1.1, 4.6.1.2
   diphosphate(3-) + 3',5'-cyclic GMP(1-) <=> GTP  (intracellular)
   Genes: CA_C0650

60. 1-(5'-Phosphoribosyl)-5-amino-4-imidazolecarboxamide:pyrophosphate phosphoribosyltransferase (MNXR54985_i), EC 2.4.2.7
   5-phosphoribosyl diphosphate + 5-amino-4-imidazolecarboxyamide <=> diphosphate(3-) + 5-amino-1-(5-phospho-D-ribosyl)imidazole-4-carboxamide(2-)  (intracellular)
   Genes: CA_C2275

61. 1-(5'-Phosphoribosyl)-5-amino-4-(N-succinocarboxamide)-imidazole AMP-lyase (MNXR515_i), EC 4.3.2.2
   (2S)-2-[5-amino-1-(5-O-phosphonato-beta-D-ribosyl)imidazole-4-carboxamido]succinate <=> 5-amino-1-(5-phospho-D-ribosyl)imidazole-4-carboxamide(2-) + fumarate(2-)  (intracellular)
   Genes: CA_C1821 or MetaCyc_GJIH_1870_MONOMER

62. guanosine-3',5'-bis(diphosphate) 3'-diphosphohydrolase (MNXR55843_i), EC 3.1.7.2
   H(+) + guanosine 3',5'-bis(diphosphate) + H2O <=> diphosphate(3-) + GDP(2-)  (intracellular)
   Genes: MetaCyc_GJIH_2323_MONOMER

63. ATP:GDP phosphotransferase (MNXR55757_i), EC 2.7.4.6, 2.7.4.8
   H(+) + GTP + ADP <=> ATP + GDP(2-)  (intracellular)
   Genes: CA_C0518 or CA_C1036 or MetaCyc_GJIH_1044_MONOMER

64. GTP phosphohydrolase (MNXR55786_i), EC 3.6.1.15, 3.6.1.3, 3.6.1.5, 3.6.5.-, 3.6.5.1, 3.6.5.2, 3.6.5.3, 3.6.5.4, 3.6.5.5, 3.6.5.6, 3.6.5.n1
   H(+) + H2O + GTP <=> H(+) + GDP(2-) + phosphate  (intracellular)
   Genes: MetaCyc_GJIH_1801_MONOMER or MetaCyc_GJIH_3220_MONOMER or MetaCyc_GJIH_1309_MONOMER or MetaCyc_GJIH_1700_MONOMER or MetaCyc_GJIH_2348_MONOMER

65. Xanthosine 5'-phosphate phosphohydrolase (MNXR3872_i), EC 3.1.3.5
   H2O + 5'-xanthylate(2-) <=> xanthosine + phosphate  (intracellular)
   Genes: MetaCyc_GJIH_2012_MONOMER

66. Xanthosine:orthophosphate ribosyltransferase (MNXR4528_i), EC 2.4.2.-, 2.4.2.1
   9H-xanthine + alpha-D-ribose 1-phosphate(2-) <=> xanthosine + phosphate  (intracellular)
   Genes: CA_C2064 or MetaCyc_GJIH_2113_MONOMER

67. hypoxanthine:NAD+ oxidoreductase (MNXR3054_i), EC 1.1.1.204, 1.17.1.4
   H2O + hypoxanthine + NAD(+) <=> H(+) + NADH(2-) + 9H-xanthine  (intracellular)

68. Guanine aminohydrolase (MNXR2844_i), EC 3.5.4.3
   H(+) + H2O + guanine <=> NH4(+) + 9H-xanthine  (intracellular)
   Genes: CA_C0282 or MetaCyc_GJIH_312_MONOMER

69. R02141 (MNXR56288_i), EC 3.5.2.-
   H(+) + 4-ureido-5-imidazole carboxylate <=> 9H-xanthine + H2O  (intracellular)

70. ATP:D-ribose-5-phosphate diphosphotransferase (MNXR55861_i), EC 2.7.6.1
   H(+) + AMP + 5-phosphoribosyl diphosphate <=> ATP + D-ribose 5-phosphate  (intracellular)
   Genes: CA_C0819 or CA_C3221 or MetaCyc_GJIH_3316_MONOMER or MetaCyc_GJIH_862_MONOMER

71. D-Ribose 1,5-phosphomutase (MNXR55844_i), EC 5.4.2.2, 5.4.2.7
   alpha-D-ribose 1-phosphate(2-) <=> D-ribose 5-phosphate  (intracellular)
   Genes: CA_C2065 or CA_C2337 or MetaCyc_GJIH_2114_MONOMER

72. ADP-ribose ribophosphohydrolase (MNXR54983_i), EC 3.6.1.-, 3.6.1.13, 3.6.1.21, 3.6.1.53
   H2O + ADP-D-ribose <=> 2 H(+) + AMP + D-ribose 5-phosphate  (intracellular)
   Genes: CA_C1854

73. 1-(5-Phosphoribosyl)-5-amino-4-carboxyimidazole:L-aspartate ligase (ADP-forming) (MNXR4425_i), EC 6.3.2.6
   H(+) + (2S)-2-[5-amino-1-(5-O-phosphonato-beta-D-ribosyl)imidazole-4-carboxamido]succinate + ADP + phosphate <=> ATP + L-aspartate(1-) + 5-amino-1-(5-phosphonato-D-ribosyl)imidazole-4-carboxylate  (intracellular)
   Genes: CA_C1391 or MetaCyc_GJIH_1440_MONOMER

74. 5-carboxyamino-1-(5-phospho-D-ribosyl)imidazole carboxymutase (MNXR591_i), EC 5.4.99.18
   5-amino-1-(5-phosphonato-D-ribosyl)imidazole-4-carboxylate <=> 5-carboxylatoamino-1-(5-O-phosphonato-D-ribosyl)imidazole(3-)  (intracellular)
   Genes: CA_C1390 or MetaCyc_GJIH_1439_MONOMER

75. ATP:AMP phosphotransferase (MNXR479_i), EC 2.7.4.3
   AMP + ATP <=> 2 ADP  (intracellular)
   Genes: CA_C3112 or MetaCyc_GJIH_3195_MONOMER

76. Adenosine:phosphate alpha-D-ribosyltransferase (MNXR4522_i), EC 2.4.2.1, 2.4.2.28
   adenosine + phosphate <=> adenine + alpha-D-ribose 1-phosphate(2-)  (intracellular)
   Genes: CA_C2064 or MetaCyc_GJIH_2113_MONOMER

77. Deoxyadenosine:orthophosphate ribosyltransferase (MNXR4523_i), EC 2.4.2.1, 2.4.2.4
   adenine + 2-deoxy-alpha-D-ribose 1-phosphate(2-) <=> 2'-deoxyadenosine + phosphate  (intracellular)
   Genes: CA_C2064

78. Adenosine ribohydrolase (MNXR56080_i), EC 3.2.2.1, 3.2.2.7, 3.2.2.8
   H2O + adenosine <=> adenine + beta-D-ribose  (intracellular)
   Genes: CA_C2064

79. guanosine:phosphate alpha-D-ribosyltransferase (MNXR4524_i), EC 2.4.2.1, 2.4.2.15
   guanine + alpha-D-ribose 1-phosphate(2-) <=> guanosine + phosphate  (intracellular)
   Genes: CA_C2064 or MetaCyc_GJIH_2113_MONOMER

80. Deoxyguanosine:orthophosphate ribosyltransferase (MNXR4525_i), EC 2.4.2.1, 2.4.2.4
   guanine + 2-deoxy-alpha-D-ribose 1-phosphate(2-) <=> 2'-deoxyguanosine + phosphate  (intracellular)
   Genes: CA_C2064 or MetaCyc_GJIH_2113_MONOMER

81. guanosine 3'-diphosphate 5'-triphosphate 5'-phosphohydrolase (MNXR55609_i), EC 3.6.1.11, 3.6.1.40
   2 H(+) + guanosine 3',5'-bis(diphosphate) + phosphate <=> H(+) + guanosine 3'-diphosphate 5'-triphosphate + H2O  (intracellular)
   Genes: CA_C0621 or MetaCyc_GJIH_662_MONOMER

82. ATP:GTP 3'-diphosphotransferase (MNXR55610_i), EC 2.7.6.5
   H(+) + AMP + guanosine 3'-diphosphate 5'-triphosphate <=> ATP + GTP  (intracellular)
   Genes: CA_C0642 or CA_C2274 or MetaCyc_GJIH_2323_MONOMER

83. 2',3'-Cyclic GMP 3'-nucleotidohydrolase (MNXR37_i), EC 3.1.4.16
   H2O + 2',3'-cyclic GMP <=> H(+) + 3'-GMP  (intracellular)
   Genes: CA_C0353

84. 2',3'-Cyclic AMP 3'-nucleotidohydrolase (MNXR36_i), EC 3.1.4.16
   H2O + 2',3'-cyclic AMP <=> H(+) + 3'-AMP  (intracellular)
   Genes: CA_C0353

85. ATP:ADP phosphatransferase (MNXR883_i), EC 2.4.2.12, 2.7.4.6, 3.6.4.10
   ATP + ADP <=> ATP + ADP  (intracellular)
   Genes: CA_C0518 or CA_C1036

86. Adenosine 5'-monophosphate phosphohydrolase (MNXR3880_i), EC 3.1.3.1, 3.1.3.2, 3.1.3.31, 3.1.3.5, 3.1.3.6, 3.6.1.11, 3.6.1.5, 3.6.1.9
   adenosine + phosphate <=> AMP + H2O  (intracellular)
   Genes: MetaCyc_GJIH_2012_MONOMER

87. ATP phosphohydrolase (MNXR892_i), EC 3.6.3.6
   H2O + ATP <=> H(+) + ADP + phosphate  (intracellular)
   Genes: MetaCyc_GJIH_1540_MONOMER or MetaCyc_GJIH_644_MONOMER or MetaCyc_GJIH_2903_MONOMER or MetaCyc_GJIH_3079_MONOMER or MetaCyc_GJIH_3399_MONOMER or MetaCyc_GJIH_3538_MONOMER or MetaCyc_GJIH_2765_MONOMER

Genes: CA_C0518, CA_C1036, CA_C0534, MetaCyc_GJIH_559_MONOMER, MetaCyc_GJIH_1083_MONOMER, CA_C0819, CA_C3221, MetaCyc_GJIH_3316_MONOMER, MetaCyc_GJIH_862_MONOMER, CA_C2065, CA_C2337, MetaCyc_GJIH_2114_MONOMER, CA_C1047, CA_C3276, CA_C3277, CA_C1392, MetaCyc_GJIH_2931_MONOMER, MetaCyc_GJIH_1441_MONOMER, CA_C1396, MetaCyc_GJIH_1445_MONOMER, CA_C1394, CA_C1395, CA_C2445, CA_C3201, MetaCyc_GJIH_1443_MONOMER, CA_C1393, MetaCyc_GJIH_1442_MONOMER, MetaCyc_GJIH_1444_MONOMER, MetaCyc_GJIH_2499_MONOMER, CA_C1821, MetaCyc_GJIH_1870_MONOMER, CA_C1391, MetaCyc_GJIH_1440_MONOMER, CA_C1808, CA_C0650, MetaCyc_GJIH_692_MONOMER, CA_C1719, CA_C3104, CA_C3142, CA_C3143, CA_C0480, CA_C1209, CA_C0002, CA_C0125, CA_C0300, CA_C0516, CA_C0738, CA_C1098, CA_C1223, CA_C1273, CA_C3442, MetaCyc_GJIH_1094_MONOMER, MetaCyc_GJIH_3372_MONOMER, MetaCyc_GJIH_3373_MONOMER, CA_C3112, MetaCyc_GJIH_3195_MONOMER, CA_C3593, MetaCyc_GJIH_3698_MONOMER, CA_C2275, MetaCyc_GJIH_2324_MONOMER, CA_C3005, MetaCyc_GJIH_3088_MONOMER, CA_C2064, MetaCyc_GJIH_2113_MONOMER, CA_C0887, MetaCyc_GJIH_930_MONOMER, CA_C3471, MetaCyc_GJIH_3568_MONOMER, CA_C2701, MetaCyc_GJIH_2779_MONOMER, CA_C2700, MetaCyc_GJIH_2778_MONOMER, MetaCyc_GJIH_636_MONOMER, MetaCyc_GJIH_1813_MONOMER, CA_C3203, MetaCyc_GJIH_3295_MONOMER, CA_C0873, MetaCyc_GJIH_916_MONOMER, CA_C1718, MetaCyc_GJIH_339_MONOMER, MetaCyc_GJIH_1266_MONOMER, MetaCyc_GJIH_1767_MONOMER, CA_C0282, MetaCyc_GJIH_312_MONOMER, CA_C0621, MetaCyc_GJIH_662_MONOMER, CA_C0642, CA_C2274, MetaCyc_GJIH_2323_MONOMER, CA_C0109, CA_C0110, MetaCyc_GJIH_118_MONOMER, CA_C0103, MetaCyc_GJIH_112_MONOMER, CA_C1655, MetaCyc_GJIH_1704_MONOMER, CA_C2665, CA_C0353, CA_C1854, CA_C1390, MetaCyc_GJIH_1439_MONOMER, MetaCyc_GJIH_1044_MONOMER, MetaCyc_GJIH_2012_MONOMER, MetaCyc_GJIH_1801_MONOMER, MetaCyc_GJIH_3220_MONOMER, MetaCyc_GJIH_1309_MONOMER, MetaCyc_GJIH_1700_MONOMER, MetaCyc_GJIH_2348_MONOMER, MetaCyc_GJIH_1540_MONOMER, MetaCyc_GJIH_644_MONOMER, MetaCyc_GJIH_2903_MONOMER, MetaCyc_GJIH_3079_MONOMER, MetaCyc_GJIH_3399_MONOMER, MetaCyc_GJIH_3538_MONOMER, MetaCyc_GJIH_2765_MONOMER, MetaCyc_GJIH_2384_MONOMER